blankName (saracardoso/Metabolic_Models): Ubiquinone synthesis
Organism: Homo sapiens
10 reactions and 3 genes.

1. 3- (4-Hydroxyphenyl-)Lactate Formation (MAR00040)
   4-hydroxyphenylpyruvate + H+ + NADH -> NAD+ + 4-hydroxyphenyllactate  (mitochondria)
   Evidence: PMID 11583838, 12232327

2. 4-Hydroxycinnamate Formation (MAR01724)
   4-hydroxyphenyllactate -> H2O + 4-coumarate  (mitochondria)
   Evidence: PMID 11583838, 12232327

3. P-Coumaroyl Coenzyme A Formation (MAR00135), EC 6.2.1.12
   ATP + CoA + 4-coumarate -> AMP + PPi + 4-coumaroyl-CoA  (mitochondria)
   Evidence: PMID 11583838, 12232327

4. 4-Hydroxybenzoyl Coenzyme A Formation (MAR00047)
   CoA + H2O + NAD+ + 4-coumaroyl-CoA -> acetyl-CoA + H+ + NADH + 4-hydroxybenzoyl-CoA  (mitochondria)
   Evidence: PMID 11583838, 12232327

5. 4-Hydroxybenzoate Formation (MAR00048)
   H2O + 4-hydroxybenzoyl-CoA -> 4-hydroxybenzoate + CoA + H+  (mitochondria)
   Evidence: PMID 11583838, 12232327

6. Hydroxylation of 3-Decaprenyl-4-Hydroxybenzoate (NADH) (MAR00041)
   3-decaprenyl-4-hydroxybenzoate + H+ + NADH + O2 -> 3,4-dihydroxy-5-all-trans-decaprenylbenzoate + H2O + NAD+  (mitochondria)
   Evidence: PMID 11051212

7. Ubiquinone Biosynthesis Monooxgenase Coq6 (MAR00133)
   2-methoxy-6-(all-trans-decaprenyl)phenol + O2 -> H2O + 2-Decaprenyl-6-Methoxy-1,4-Benzoquinone  (mitochondria)
   Genes: COQ6
   Evidence: PMID 11051212, 1965190, 7380842

8. Ubiquinone Biosynthesis Methyltransferase Coq5 (MAR00132)
   SAM + 2-Decaprenyl-6-Methoxy-1,4-Benzoquinone -> H+ + SAH + 2-Decaprenyl-6-Methoxy-3-Methyl-1,4-Benzoquinone  (mitochondria)
   Evidence: PMID 10777520, 1965190, 7380842

9. Ubiquinone Biosynthesis Coq7 (MAR00134), EC 3.1.1.1
   H+ + NADPH + O2 + 2-Decaprenyl-6-Methoxy-3-Methyl-1,4-Benzoquinone -> H2O + NADP+ + 2-Decaprenyl-5-Hydroxy-6-Methoxy-3-Methyl-1,4-Benzoquinone  (mitochondria)
   Genes: COQ7
   Evidence: PMID 11051212, 1965190, 7380842

10. Methyltransferase Coq3 (MAR00131)
   SAM + 2-Decaprenyl-5-Hydroxy-6-Methoxy-3-Methyl-1,4-Benzoquinone -> H+ + SAH + ubiquinone  (mitochondria)
   Genes: COQ3
   Evidence: PMID 10777520, 11051212, 1965190, 7380842

Genes: COQ3, COQ6, COQ7